Biosynthesis of unsaturated fatty acids in Sulfurospirillum deleyianum (strain ATCC 51133 / DSM 6946 / 5175)
Subsystem of Path2Models BMID000000140377, a genome-scale metabolic model of Sulfurospirillum deleyianum (strain ATCC 51133 / DSM 6946 / 5175). It holds 6 reactions and 10 genes.
The model assigns no subsystems; reactions are grouped by the KEGG pathway of their KEGG reaction, so a group may be only a fragment of its pathway. Arrows are two-way because the pipeline did not curate directions.

- H(+) + NADH(2-) + (2E)-Octadecenoyl-[acp] ⇌ Octadecanoyl-[acyl-carrier protein] + NAD(+) in the intracellular. R07765 (EC 1.3.1.93), encoded by Sdel_0424.
- H2O + (2E)-Octadecenoyl-[acp] ⇌ 3-Hydroxyoctadecanoyl-[acp] in the intracellular. R07764 (EC 4.2.1.134), encoded by Sdel_0184.
- H(+) + 3-Oxostearoyl-[acp] + NADPH ⇌ 3-Hydroxyoctadecanoyl-[acp] + NADP(+) in the intracellular. R07763 (EC 1.1.1.100), encoded by Sdel_1837 or Sdel_2101.
- H(+) + 3-oxooctadecanoyl-CoA(4-) + NADPH ⇌ 3-hydroxyoctadecanoyl-CoA(4-) + NADP(+) in the intracellular. R07759 (EC 1.1.1.-, 1.1.1.211, 1.1.1.330), encoded by Sdel_1837 or Sdel_2101.
- CO(2) + 3-Oxostearoyl-[acp] + holo-[acyl-carrier protein] ⇌ carboxyacetyl-[acyl-carrier protein] + palmitoyl-[acyl-carrier protein] in the intracellular. R07762 (EC 2.3.1.179, 2.3.1.199, 2.3.1.41), encoded by Sdel_1835 or Sdel_2110 or Sdel_2123.
- H2O + palmitoyl-CoA ⇌ H(+) + palmitate + CoA in the intracellular. Palmitoyl-CoA hydrolase (EC 3.1.2.2, 3.1.2.22), encoded by Sdel_1875 or Sdel_0136 or Sdel_1457.